Methane metabolism in an organism or community that the file does not name
Subsystem of AH_model (Danielmoraisg/Master-degree), a genome-scale metabolic model of an organism or community that the file does not name. It holds 5 reactions and 9 genes.

1. R06983 C4 (S-(Hydroxymethyl)glutathione+NAD+<=>S-Formylglutathione+NADH+H+), EC 1.1.1.284
   C00003_NAD+ + C14180_S-(Hydroxymethyl)glutathione <-> C00004_NADH + C00080_H+ + C01031_S-Formylglutathione  (mitochondrial)
   Genes: SFA1A_KLULA_KLLA0D12342g or SFA1B_KLULA_KLLA0D19929g

2. R06983 C3 (S-(Hydroxymethyl)glutathione+NAD+<=>S-Formylglutathione+NADH+H+), EC 1.1.1.284
   C00003_NAD+ + C14180_S-(Hydroxymethyl)glutathione <-> C00004_NADH + C00080_H+ + C01031_S-Formylglutathione  (cytoplasmic)
   Genes: SFA1A_KLULA_KLLA0D12342g or SFA1B_KLULA_KLLA0D19929g

3. R05623 C3 (Trimethylamine+NADPH+H++Oxygen<=>TrimethylamineN-oxide+NADP++H2O), EC 1.14.13.148, 1.14.13.8
   C00005_NADPH + C00565_Trimethylamine + C00080_H+ + C00007_Oxygen <-> C00001 + C00006_NADP+ + C01104_Trimethylamine N-oxide  (cytoplasmic)
   Genes: FMO1B_KLULA_KLLA0B14619g or FMO1C_KLULA_KLLA0F19470g or FMO1_KLULA_KLLA0A09229g or FMO2_KLULA_KLLA0D07414g

4. R00527 C3 (S-Formylglutathione+H2O=>Formate+Glutathione), EC 3.1.2.12
   C00001 + C01031_S-Formylglutathione -> C00058_Formate + C00051_Glutathione  (cytoplasmic)
   Genes: SFGH_KLULA_KLLA0F01947g

5. R00602 C3 (Methanol+Hydrogenperoxide=>Formaldehyde+2H2O), EC 1.11.1.21, 1.11.1.6, 1.11.1.7
   C00027_Hydrogen peroxide + C00132_Methanol -> C00067_Formaldehyde + 2 C00001  (cytoplasmic)
   Genes: CTA1_KLULA_KLLA0D11660g or CTT1_KLULA_KLLA0D14685g

Genes: FMO1B_KLULA_KLLA0B14619g, FMO1C_KLULA_KLLA0F19470g, FMO1_KLULA_KLLA0A09229g, FMO2_KLULA_KLLA0D07414g, SFA1A_KLULA_KLLA0D12342g, SFA1B_KLULA_KLLA0D19929g, CTA1_KLULA_KLLA0D11660g, CTT1_KLULA_KLLA0D14685g, SFGH_KLULA_KLLA0F01947g